blankName (saracardoso/Metabolic_Models): Alanine, aspartate and glutamate metabolism
Organism: Homo sapiens
37 reactions and 37 genes.

1. MAR03822, EC 1.5.1.12
   1-pyrroline-5-carboxylate + 2 H2O + NAD+ => glutamate + H+ + NADH  (mitochondria)
   Genes: ALDH4A1 Closed in the default model.

2. MAR03804, EC 1.4.1.3
   AKG + 2 H+ + NADPH + NH3 <=> glutamate + H2O + NADP+  (mitochondria)
   Genes: GLUD1 or GLUD2
   Evidence: PMID 11254391, 3377777

3. MAR03827, EC 2.6.1.1
   AKG + aspartate <=> glutamate + OAA  (mitochondria)
   Genes: GOT2
   Evidence: PMID 3207426, 7499788, 7719646

4. MAR04109, EC 2.6.1.2
   AKG + alanine <=> glutamate + pyruvate  (mitochondria)
   Genes: GPT2
   Evidence: PMID 15663181, 2088925, 454616

5. MAR04693, EC 2.6.1.19
   4-aminobutyrate + AKG <=> glutamate + succinate semialdehyde  (mitochondria)
   Genes: ABAT

6. MAR04287, EC 1.2.1.16
   H2O + NADP+ + succinate semialdehyde => 2 H+ + NADPH + succinate  (mitochondria)
   Genes: LDHA
   Evidence: PMID 4066712, 7814412

7. MAR04285, EC 1.2.1.24, 1.2.1.16
   H2O + NAD+ + succinate semialdehyde => 2 H+ + NADH + succinate  (mitochondria)
   Genes: ALDH5A1 or KIAA0319
   Evidence: PMID 3190233, 656447, 7616245, 7814412 Closed in the default model.

8. Formation of 4-Hydroxy-Butyrate, EC 2.3.1.9
   H+ + NADH + succinate semialdehyde => NAD+ + 4-Hydroxy-Butyrate  (mitochondria)
   Evidence: PMID 9553943, 3126356

9. MAR04197, EC 2.6.1.15, 2.6.1.63
   glutamine + pyruvate => 2-oxoglutaramate + alanine  (mitochondria)
   Genes: AADAT or KYAT3
   Evidence: PMID 12850267, 1296212, 3003500, 4762917, 4797019, 4822504, 5059882 Closed in the default model.

10. MAR04115, EC 3.5.1.3
   2-oxoglutaramate + H2O => AKG + H+ + NH3  (mitochondria)
   Genes: NIT2
   Evidence: PMID 3003502, 319948, 4436326, 5114531, 894284 Closed in the default model.

11. MAR03802, EC 1.4.1.3
   AKG + 2 H+ + NADH + NH3 => glutamate + H2O + NAD+  (mitochondria)
   Genes: GLUD1 or GLUD2
   Evidence: PMID 11254391, 3377777 Closed in the default model.

12. MAR03865, EC 2.6.1.1, 2.6.1.7
   3-sulfinoalanine + AKG + H+ => 3-sulfinylpyruvic acid + glutamate  (mitochondria)
   Genes: GOT2 Closed in the default model.

13. MAR06780, EC 2.6.1.5, 2.6.1.57, 2.6.1.1
   AKG + tyrosine => 4-hydroxyphenylpyruvate + glutamate  (mitochondria)
   Genes: GOT2 or TAT Closed in the default model.

14. MAR03862, EC 3.4.19.5
   asparagine + H2O => aspartate + H+ + NH3  (mitochondria)
   Genes: ASRGL1 or ASPG

15. MAR08626
   acetyl-CoA + aspartate => CoA + H+ + N-acetyl-L-aspartate  (mitochondria)
   Genes: ASPNAT Closed in the default model.

16. MAR03870, EC 1.8.1.7
   GSSG + H+ + NADPH => 2 GSH + NADP+  (mitochondria)
   Genes: GSR
   Evidence: PMID 10708558, 10781871, 1154381, 12821209, 237922, 3003504, 31912, 4380255, 6170346, 8981046, 9621574

17. MAR03873, EC 6.3.4.16
   2 ATP + CO2 + H2O + NH3 => 2 ADP + carbamoyl-phosphate + 2 H+ + Pi  (mitochondria)
   Genes: CPS1
   Evidence: PMID 15897806, 175068, 2893372, 3886433, 4347313, 7248316 Closed in the default model.

18. MAR08654, EC 6.3.4.16
   2 ATP + HCO3- + NH3 => 2 ADP + carbamoyl-phosphate + H+ + Pi  (mitochondria)
   Genes: CPS1 Closed in the default model.

19. MAR03892, EC 3.5.1.2, 3.5.1.38
   glutamine + H2O => glutamate + H+ + NH3  (mitochondria)
   Genes: GLS
   Evidence: PMID 11015561, 11130979, 17267261, 6704422

20. MAR04118, EC 1.8.1.7
   GSSG + H+ + NADPH => 2 GSH + NADP+  (cytosol)
   Genes: GSR
   Evidence: PMID 10708558, 10781871, 1154381, 12821209, 237922, 3003504, 31912, 4380255, 6170346, 8981046, 9621574

21. MAR06969, EC 3.5.1.15
   H2O + N-acetyl-L-asparagine => acetate + asparagine  (cytosol)
   Genes: ASPA or ACY3
   Evidence: PMID 10837925, 8252036 Closed in the default model.

22. MAR04172, EC 3.5.1.1, 3.5.1.38
   asparagine + H2O => aspartate + H+ + NH3  (cytosol)
   Genes: ASRGL1 or ASPG
   Evidence: PMID 4311065, 4894450

23. MAR03811, EC 6.3.4.5
   aspartate + ATP + citrulline => AMP + argininosuccinate + H+ + PPi  (cytosol)
   Genes: ASS1
   Evidence: PMID 12055339, 518841, 6194510, 650761, 652976, 7776957

24. MAR03813, EC 4.3.2.1
   arginine + fumarate <=> argininosuccinate  (cytosol)
   Genes: ASL or CRCP
   Evidence: PMID 11092456, 12055339

25. MAR03829, EC 2.6.1.1
   AKG + aspartate <=> glutamate + OAA  (cytosol)
   Genes: GOT1 or GOT1L1
   Evidence: PMID 3207426, 7499788, 7719646

26. MAR03890, EC 6.3.1.2
   ATP + glutamate + NH3 => ADP + glutamine + Pi  (cytosol)
   Genes: GLUL or LGSN
   Evidence: PMID 11080211, 1356223, 14583610, 16213501, 7595668, 8838581, 9053810 Closed in the default model.

27. MAR09802, EC 3.5.1.2, 3.5.1.38
   glutamine + H2O => glutamate + H+ + NH3  (cytosol)
   Genes: GLS2
   Evidence: PMID 11015561, 11130979, 17267261, 6704422 Closed in the default model.

28. MAR04690, EC 4.1.1.15
   glutamate + H+ => 4-aminobutyrate + CO2  (cytosol)
   Genes: GAD1 or GAD2 Closed in the default model.

29. MAR06970, EC 2.6.1.2
   (S)-2-aminobutanoate + AKG <=> 2-oxobutyrate + glutamate  (cytosol)
   Genes: GPT
   Evidence: PMID 6820415

30. MAR03903, EC 6.3.5.4
   aspartate + ATP + glutamine + H2O => AMP + asparagine + glutamate + H+ + PPi  (cytosol)
   Genes: ASNS
   Evidence: PMID 4216348

31. MAR04196, EC 2.6.1.15, 2.6.1.63
   glutamine + pyruvate => 2-oxoglutaramate + alanine  (cytosol)
   Genes: KYAT1
   Evidence: PMID 12850267, 1296212, 3003500, 4762917, 4797019, 4822504, 5059882 Closed in the default model.

32. MAR04114, EC 3.5.1.3
   2-oxoglutaramate + H2O => AKG + H+ + NH3  (cytosol)
   Genes: NIT2
   Evidence: PMID 3003502, 319948, 4436326, 5114531, 894284 Closed in the default model.

33. MAR03899, EC 2.6.1.2
   AKG + alanine => glutamate + pyruvate  (cytosol)
   Genes: GPT
   Evidence: PMID 15663181, 2088925, 454616 Closed in the default model.

34. MAR03831, EC 4.3.1.1
   aspartate => fumarate + H+ + NH3  (cytosol)
   Genes: FH

35. MAR07641, EC 1.4.3.1
   D-aspartate + H2O + O2 => H+ + H2O2 + NH3 + OAA  (peroxisome)
   Genes: DDO

36. MAR07642
   D-alanine => alanine  (cytosol)
   Genes: PLPBP Closed in the default model.

37. MAR08628, EC 3.5.1.15
   H2O + N-acetyl-L-aspartate => acetate + aspartate  (cytosol)
   Genes: ASPA or ACY3 Closed in the default model.

Genes: GLUD1, GLUD2, ASS1, ASL, CRCP, ALDH4A1, GOT2, GOT1, GOT1L1, FH, ASRGL1, ASPG, GSR, CPS1, GLUL, LGSN, GLS, GLS2, GPT, ASNS, GPT2, NIT2, KYAT1, AADAT, KYAT3, LDHA, GAD1, GAD2, ABAT, TAT, ASPA, ACY3, DDO, PLPBP, ASPNAT, ALDH5A1, KIAA0319